A KEGG organism pathway
Organism: Helicobacter pylori SJM180 (Prokaryotes > Bacteria > Campylobacterota > Helicobacter)
Genes are placed on KEGG's reference pathway by orthology. The organism may not use every step.

## Genes
  HPSJM_07860: arginase [K01476; EC 3.5.3.1]
  HPSJM_07965: ubiquinol cytochrome c oxidoreductase, Rieske 2Fe-2S subunit (fbcF) [K00411; EC 7.1.1.8]

Name of this pathway: Efferocytosis - Helicobacter pylori SJM180
KEGG pathway hpm04148
Class: Cellular Processes > Transport and catabolism
